AGORA2 Staphylococcus aureus subsp aureus USA300 FPR3757: Vitamin B2 metabolism
Organism: Staphylococcus aureus subsp aureus USA300 FPR3757
15 reactions and 14 genes.

1. 3,4-Dihydroxy-2-butanone-4-phosphate synthase, EC 4.1.99.12
   D-ribulose 5-phosphate(2-) => 3,4-dihydroxy-2-butanone 4-phosphate + Formate + H+  (cytosol)
   Genes: 451515.3.1865_6.peg

2. riboflavin synthase, EC 2.5.1.9
   4-(1-D-Ribitylamino)-5-aminouracil + 3,4-dihydroxy-2-butanone 4-phosphate => 6,7-Dimethyl-8-(1-D-ribityl)lumazine + 2 H2O + phosphate  (cytosol)
   Genes: 451515.3.1864_8.peg

3. riboflavin synthase, EC 2.5.1.9
   2 6,7-Dimethyl-8-(1-D-ribityl)lumazine => 4-(1-D-Ribitylamino)-5-aminouracil + Riboflavin  (cytosol)
   Genes: 451515.3.1866_10.peg

4. Riboflavin Kinase, EC 2.7.1.26
   ATP + Riboflavin => ADP + FMN + H+  (cytosol)
   Genes: 451515.3.1277_19_17.peg

5. FMN Adenylyltransferase, EC 2.7.7.2
   ATP + FMN + H+ => FAD + Diphosphate  (cytosol)
   Genes: 451515.3.1277_19_17.peg

6. FMN reductase, EC 1.5.1.29
   FMN + H+ + NADH => Reduced FMN + NAD+  (cytosol)
   Genes: g.1556.peg.2285

7. Ferroxidase, EC 1.16.3.1
   4 Fe2+ + 4 H+ + O2 => 4 Fe3+ + 2 H2O  (cytosol)
   Genes: g.1556.peg.1171

8. GTP cyclohydrolase II, EC 3.5.4.25
   GTP + 3 H2O => 2,5-Diamino-6-hydroxy-4-(5-phosphoribosylamino)-pyrimidine + Formate + 2 H+ + Diphosphate  (cytosol)
   Genes: 451515.3.1865_6.peg

9. diaminohydroxyphosphoribosylaminopyrimidine deaminase, EC 3.5.4.26
   2,5-Diamino-6-hydroxy-4-(5-phosphoribosylamino)-pyrimidine + H2O + H+ => 5-Amino-6-(5-phosphoribosylamino)uracil + Ammonium  (cytosol)
   Genes: g.1556.peg.977 and g.1556.peg.977

10. 5-amino-6-(5-phosphoribosylamino)uracil reductase, EC 1.1.1.193
   5-Amino-6-(5-phosphoribosylamino)uracil + H+ + NADPH => 5-Amino-6-(5-phosphoribitylamino)uracil + NADP+  (cytosol)
   Genes: 451515.3.1867_2_5.peg

11. pyrimidine phosphatase, EC 3.1.3.-
   5-Amino-6-(5-phosphoribitylamino)uracil + H2O => 4-(1-D-Ribitylamino)-5-aminouracil + phosphate  (cytosol)
   Genes: 451515.3.966.peg

12. GTP cyclohydrolase II (25drapp), EC 3.5.4.25
   GTP + 3 H2O => 2,5-Diamino-6-(ribosylamino)-4-(3H)-pyrimidinone 5-phosphate + Formate + 2 H+ + Diphosphate  (cytosol)
   Genes: 451515.3.peg.1865

13. diaminohydroxyphosphoribosylaminopryrimidine deaminase (25drapp), EC 3.5.4.26
   2,5-Diamino-6-(ribosylamino)-4-(3H)-pyrimidinone 5-phosphate + H2O + H+ => 5-Amino-6-(5-phosphoribosylamino)uracil + Ammonium  (cytosol)
   Genes: 451515.3.1867_2_5.peg

14. GTP diphosphokinase, EC 2.7.6.5
   ATP + GTP => AMP + Guanosine 3-diphosphate 5-triphosphate + H+  (cytosol)
   Genes: g.1556.peg.208 or (g.1556.peg.1886 or g.1556.peg.167)

15. 5-Nucleotidase (dTMP), EC 3.1.3.35, 3.1.3.5, 3.1.3.89
   H2O + NMN => phosphate + N-Ribosylnicotinamide  (cytosol)
   Genes: g.1556.peg.2277